De Novo Triacylglycerol Biosynthesis TG(18:2(9Z,12Z)/22:5(4Z,7Z,10Z,13Z,16Z)/20:4(5Z,8Z,11Z,14Z)) (SMP0156780, PW158449)

Organism: Bos taurus
Category: Metabolite Pathway / Metabolic
Propagated by homology from SMP0024342

Description:
A triglyceride (TG, triacylglycerol, TAG, or triacylglyceride) is an ester derived from glycerol and three fatty acids. Triglycerides are the main constituents of body fat in humans and other animals, as well as vegetable fat. They are also present in the blood to enable the bidirectional transference of adipose fat and blood glucose from the liver, and are a major component of human skin oils. (Wikipedia) De novo biosynthesis of triglycerides is also known as the phosphatidic acid pathway, and it is mainly associated with the liver and adipose tissue. All membrane-localized enzymes are coloured dark green in the image. First, dihydroxyacetone phosphate (or glycerone phosphate) from glycolysis is used by the cytosolic enzyme glycerol-3-phosphate dehydrogenase [NAD(+)] to synthesize sn-glycerol 3-phosphate. Second, the mitochondrial outer membrane enzyme glycerol-3-phosphate acyltransferase esterifies an acyl-group to the sn-1 position of sn-glycerol 3-phosphate to form 1-acyl-sn-glycerol 3-phosphate (lysophosphatidic acid or LPA). The next three steps are localized to the endoplasmic reticulum membrane. The enzyme 1-acyl-sn-glycerol-3-phosphate acyltransferase converts LPA into phosphatidic acid (1,2-diacyl-sn-glycerol 3-phosphate) by esterifying an acyl-group to the sn-2 position of the glycerol backbone. Next, magnesium-dependent phosphatidate phosphatase catalyzes the conversion of phosphatidic acid into diacylglycerol. Last, the enzyme diacylglycerol O-acyltransferase synthesizes triacylglycerol from diacylglycerol and a fatty acyl-CoA.

Proteins:
Glycerol-3-phosphate dehydrogenase [NAD(+)], cytoplasmic (GPD1, Q5EA88)

Metabolites:
Arachidonyl-CoA; Coenzyme A; DG(18:2(9Z,12Z)/22:5(4Z,7Z,10Z,13Z,16Z)/0:0); Dihydroxyacetone phosphate; Glycerol 3-phosphate; Hydrogen Ion; Linoleoyl-CoA; LysoPA(18:2(9Z,12Z)/0:0); NAD; NADH; Osbondoyl-CoA; PA(18:2(9Z,12Z)/22:5(4Z,7Z,10Z,13Z,16Z)); Phosphate; TG(18:2(9Z,12Z)/22:5(4Z,7Z,10Z,13Z,16Z)/20:4(5Z,8Z,11Z,14Z)); Water

Reactions among these elements:
1. Dihydroxyacetone phosphate + NADH => Glycerol 3-phosphate + NAD; enzyme: Glycerol-3-phosphate dehydrogenase [NAD(+)], cytoplasmic (GPD1)
2. Linoleoyl-CoA + Glycerol 3-phosphate => Coenzyme A + LysoPA(18:2(9Z,12Z)/0:0); enzyme: Glycerol-3-phosphate acyltransferase (GNPAT), glycerol-3-phosphate acyltransferase
3. LysoPA(18:2(9Z,12Z)/0:0) + Osbondoyl-CoA => Coenzyme A + PA(18:2(9Z,12Z)/22:5(4Z,7Z,10Z,13Z,16Z)); enzyme: 1-Acyl-sn-glycerol-3-phosphate acyltransferase (AGPAT1)
4. PA(18:2(9Z,12Z)/22:5(4Z,7Z,10Z,13Z,16Z)) + Water => DG(18:2(9Z,12Z)/22:5(4Z,7Z,10Z,13Z,16Z)/0:0) + Phosphate; enzyme: Phosphatidate phosphatase
5. DG(18:2(9Z,12Z)/22:5(4Z,7Z,10Z,13Z,16Z)/0:0) + Arachidonyl-CoA => TG(18:2(9Z,12Z)/22:5(4Z,7Z,10Z,13Z,16Z)/20:4(5Z,8Z,11Z,14Z)) + Coenzyme A; enzyme: Diacylglycerol O-acyltransferase

References:
PMID 16305752, PMID 16276094, PMID 11860120, PMID 19393038, PMID 11827942, PMID 12077321